One subsystem of Serratia_liquefaciens_S38_bc38_testmultiplegenomes (TheMEMOLab/SalmonMicrobialGenomeAtlas_SMGA), a genome-scale metabolic model of Serratia liquefaciens: 7 reactions and 7 genes.
The model file names no subsystems; reactions are grouped by the subsystem or pathway that their identifiers have in BiGG, VMH, KEGG or MetaCyc, so a group may be only a fragment of its pathway.

- H2O + GTP -> H+ + Formate + 2-Amino-4-hydroxy-6-(erythro-1,2,3-trihydroxypropyl)dihydropteridine triphosphate in the cytosol. GTP 7 8 8 9 dihydrolase (EC 3.5.4.16), encoded by Serratia_liquefaciens_S38_bc38__testmultiplegenomes.RAST.CDS.242 or Serratia_liquefaciens_S38_bc38__testmultiplegenomes.RAST.CDS.1437.
- ATP + L-Serine -> Diphosphate + L-seryl-AMP in the cytosol. ENTF RXNc (EC 2.7.7.-), encoded by Serratia_liquefaciens_S38_bc38__testmultiplegenomes.RAST.CDS.4438.
- ATP + 2,3-Dihydroxybenzoate -> Diphosphate + (2,3-Dihydroxybenzoyl)adenylate in the cytosol. ATP 2 3 dihydroxybenzoate adenylyltransferase (EC 2.7.7.58), encoded by Serratia_liquefaciens_S38_bc38__testmultiplegenomes.RAST.CDS.4445.
- 1,4-Dihydroxy-2-naphthoate + All-trans-Octaprenyl diphosphate -> Diphosphate + CO2 + 2-Demethylmenaquinol 8 in the cytosol. 1 4 dihydroxy 2 naphthoate octaprenyltransferase (EC 2.5.1.74), encoded by Serratia_liquefaciens_S38_bc38__testmultiplegenomes.RAST.CDS.3164.
- S-Adenosyl-L-methionine + 2-Demethylmenaquinol 8 <-> H+ + S-Adenosyl-L-homocysteine + Menaquinol 8 in the cytosol. ADOMET DMK METHYLTRANSFER RXNc (EC 2.1.1.163), encoded by Serratia_liquefaciens_S38_bc38__testmultiplegenomes.RAST.CDS.2777.
- S-Adenosyl-L-methionine + 2-Octaprenyl-3-methyl-5-hydroxy-6-methoxy-1,4-benzoquinol <-> H+ + S-Adenosyl-L-homocysteine + Ubiquinol-8 in the cytosol. 5 demethylubiquinone 8 methyltransferase (EC 2.1.1.64), encoded by Serratia_liquefaciens_S38_bc38__testmultiplegenomes.RAST.CDS.4611.
- S-Adenosyl-L-methionine + 2-Octaprenyl-6-methoxy-1,4-benzoquinol <-> H+ + S-Adenosyl-L-homocysteine + 2-Octaprenyl-3-methyl-6-methoxy- 1,4-benzoquinol in the cytosol. 2 OCTAPRENYL METHOXY BENZOQ METH RXNc (EC 2.1.1.201), encoded by Serratia_liquefaciens_S38_bc38__testmultiplegenomes.RAST.CDS.2777.

Subsystem: superpathway of chorismate metabolism